Biosynthesis of unsaturated fatty acids in Klebsiella pneumoniae KCTC 2242
Subsystem of Path2Models BMID000000142801, a genome-scale metabolic model of Klebsiella pneumoniae KCTC 2242. It holds 10 reactions and 16 genes.
The model assigns no subsystems; reactions are grouped by the KEGG pathway of their KEGG reaction, so a group may be only a fragment of its pathway. Arrows are two-way because the pipeline did not curate directions.

reaction | equation | compartment | EC | gene rule | PMID
MNXR1839_i: R07765 | H(+) + NADH(2-) + (2E)-Octadecenoyl-[acp] <=> Octadecanoyl-[acyl-carrier protein] + NAD(+) | intracellular | 1.3.1.93 | KPN2242_09550 or KPN2242_11680 | -
MNXR148_i: R07764 | H2O + (2E)-Octadecenoyl-[acp] <=> 3-Hydroxyoctadecanoyl-[acp] | intracellular | 4.2.1.134 | KPN2242_03415 | -
MNXR192_i: R07763 | H(+) + 3-Oxostearoyl-[acp] + NADPH <=> 3-Hydroxyoctadecanoyl-[acp] + NADP(+) | intracellular | 1.1.1.100 | KPN2242_08520 or KPN2242_11380 or KPN2242_13090 or KPN2242_15230 | -
MNXR60504_i: R07759 | H(+) + 3-oxooctadecanoyl-CoA(4-) + NADPH <=> 3-hydroxyoctadecanoyl-CoA(4-) + NADP(+) | intracellular | 1.1.1.-, 1.1.1.211, 1.1.1.330 | KPN2242_08520 or KPN2242_11380 or KPN2242_13090 or KPN2242_15230 | -
MNXR36453_i: R07762 | CO(2) + 3-Oxostearoyl-[acp] + holo-[acyl-carrier protein] <=> carboxyacetyl-[acyl-carrier protein] + palmitoyl-[acyl-carrier protein] | intracellular | 2.3.1.179, 2.3.1.199, 2.3.1.41 | KPN2242_08530 or KPN2242_11765 or KPN2242_16660 | -
MNXR44311_i: R07951 | H2O + (2E,6Z,9Z,12Z,15Z,18Z)-Tetracosahexa-2,6,9,12,15,18-enoyl-CoA <=> (6Z,9Z,12Z,15Z,18Z)-3-Hydroxytetracosapenta-6,9,12,15,18-enoyl-CoA | intracellular | 4.2.1.- | KPN2242_16710 or KPN2242_24700 | -
MNXR1988_i: Palmitoyl-CoA hydrolase | H2O + palmitoyl-CoA <=> H(+) + palmitate + CoA | intracellular | 3.1.2.2, 3.1.2.22 | KPN2242_09335 or KPN2242_04485 or KPN2242_04770 or KPN2242_14575 | -
MNXR1990_i: Stearoyl-CoA hydrolase | H2O + stearoyl-CoA(4-) <=> H(+) + CoA + stearate | intracellular | 3.1.2.2, 3.1.2.20 | KPN2242_04485 or KPN2242_04770 | -
MNXR1991_i: Oleoyl-CoA hydrolase | H2O + oleoyl-CoA(4-) <=> H(+) + CoA + oleate | intracellular | 3.1.2.-, 3.1.2.2, 3.1.2.20 | KPN2242_04485 or KPN2242_04770 | -
MNXR44302_i: R07935 | H2O + (2E,6Z,9Z,12Z,15Z,18Z,21Z)-Tetracosahepta-2,6,9,12,15,18,21-enoyl- CoA <=> (6Z,9Z,12Z,15Z,18Z,21Z)-3-Hydroxytetracosahexa-6,9,12,15,18,21- enoyl-CoA | intracellular | 4.2.1.-, 4.2.1.74 | KPN2242_16710 or KPN2242_24700 | -